One subsystem of Published model AraGEM, a genome-scale metabolic model of Arabidopsis thaliana: 13 reactions and 34 genes.
The model file names no subsystems; reactions are grouped by the subsystem or pathway that their identifiers have in BiGG, VMH, KEGG or MetaCyc, so a group may be only a fragment of its pathway.

reaction | equation | compartment | EC | gene rule | PMID
2-oxoglutarate dehydrogenase E1 component, putative / oxoglutarate decarboxylase, putative / alpha-ketoglutaric dehydrogenase, putative | 2-Oxoadipate + CoA_c + NAD+ → CO2_c + Glutaryl-CoA + H+_c + NADH | cytosol | - | mtLPD1 [AT1G48030] or LPD1 [AT3G16950] or mtLPD2 [AT3G17240] or AT4G16155 or AT4G26910 or AT5G55070 | -
copper amine oxidase, putative | H2O_c + Oxygen_c + Tryptamine → H2O2 + Indole-3-acetaldehyde + NH3_c | cytosol | - | - | -
aldehyde dehydrogenase, mitochondrial (ALDH3) | H2O_c + Indole-3-acetaldehyde + NAD+ → H+_c + Indole-3-acetate + NADH | cytosol | - | ALDH2B7 [AT1G23800] or ALDH7B4 [AT1G54100] or ALDH2B4 [AT3G48000] or ALDH3I1 [AT4G34240] | -
catalase 3 (SEN2) | 2 3-Hydroxyanthranilate + 2 Oxygen_c → Cinnavalininate + 2 H2O2 | cytosol | - | CAT3 [AT1G20620] or CAT1 [AT1G20630] or CAT2 [AT4G35090] | -
protein arginine N-methyltransferase family protein | 3-Hydroxyanthranilate + Activated methyl group → 3-Methoxyanthranilate | cytosol | - | AT1G50000 or PRMT1A [AT2G19670] or DIM1A [AT2G47420] or AT3G13180 or PRMT6 [AT3G20020] or AT3G27180 or PRMT7 [AT4G16570] or PRMT11 [AT4G29510] or AT5G57300 or DIM1B [AT5G66360] | -
protein arginine N-methyltransferase family protein | 3-(2-Aminoethyl)-1H-indol-5-ol + Activated methyl group → 5-Methoxytryptamine | cytosol | - | AT1G50000 or PRMT1A [AT2G19670] or DIM1A [AT2G47420] or AT3G13180 or PRMT6 [AT3G20020] or AT3G27180 or PRMT7 [AT4G16570] or PRMT11 [AT4G29510] or AT5G57300 or DIM1B [AT5G66360] | -
protein arginine N-methyltransferase family protein | Xanthurenic acid → 8-Methoxykynurenate | cytosol | - | AT1G50000 or PRMT1A [AT2G19670] or DIM1A [AT2G47420] or AT3G13180 or PRMT6 [AT3G20020] or AT3G27180 or PRMT7 [AT4G16570] or PRMT11 [AT4G29510] or AT5G57300 or DIM1B [AT5G66360] | -
glycosyl hydrolase family 1 protein | Glucobrassicin + H2O_c → 3-Indoleacetonitrile + D-Glucose + Sulfate_c | cytosol | - | BGLU28 [AT2G44460] or BGLU29 [AT2G44470] or PEN2 [AT2G44490] | -
nitrilase 2 (NIT2) | 3-Indoleacetonitrile + 2 H2O_c → Indole-3-acetate + NH3_c | cytosol | - | NIT2 [AT3G44300] or NIT3 [AT3G44320] or NIT4 [AT5G22300] | -
2,3-biphosphoglycerate-independent phosphoglycerate mutase family protein / phosphoglyceromutase family protein | 3-Hydroxy-L-kynurenine → 3-Hydroxykynurenamine + CO2_c | cytosol | - | AT4G09520 | -
aldehyde dehydrogenase, mitochondrial (ALDH3) | 5-Hydroxyindoleacetaldehyde + H2O_c + NAD+ → 5-Hydroxyindoleacetate + H+_c + NADH | cytosol | - | ALDH2B7 [AT1G23800] or ALDH7B4 [AT1G54100] or ALDH2B4 [AT3G48000] or ALDH3I1 [AT4G34240] | -
RUB1-conjugating enzyme, putative | 5-Hydroxyindoleacetate → 5-Hydroxyindoleacetylglycine | cytosol | - | - | -
isoflavone reductase, putative | 5-(3'-Carboxy-3'-oxopropenyl)-4,6-dihydroxypicolinate + NADPH → 5-(3'-Carboxy-3'-oxopropyl)-4,6-dihydroxypicolinate + NADP+ | cytosol | - | AT1G74470 or AT1G75280 or CER10 [AT3G55360] or PRR2 [AT4G13660] | -

Genes: mtLPD1, LPD1, mtLPD2, AT4G16155, AT4G26910, AT5G55070, CAT3, CAT1, CAT2, AT1G50000, PRMT1A, DIM1A, AT3G13180, PRMT6, AT3G27180, PRMT7, PRMT11, AT5G57300, DIM1B, ALDH2B7, ALDH7B4, ALDH2B4, ALDH3I1, NIT2, NIT3, NIT4, BGLU28, BGLU29, PEN2, AT4G09520, AT1G74470, AT1G75280, CER10, PRR2

Subsystem: Tryptophan metabolism